A KEGG organism pathway
Organism: Stutzerimonas stutzeri DSM 10701 (Prokaryotes > Bacteria > other Gammaproteobacteria > Stutzerimonas)
Projected from a reference pathway through KEGG orthologs, so not all of it need apply to this organism.

## Reaction sequence 1
1. L-Glutamate => N-Acetyl-L-glutamate. Acetyl-CoA + L-Glutamate <=> CoA + N-Acetyl-L-glutamate (R00259, EC 2.3.1.1). Catalysed by glutamate N-acetyltransferase / amino-acid N-acetyltransferase: argJ (PSJM300_14660); amino-acid N-acetyltransferase: PSJM300_18480.
2. N-Acetyl-L-glutamate => N-Acetyl-L-glutamate 5-phosphate. ATP + N-Acetyl-L-glutamate <=> ADP + N-Acetyl-L-glutamate 5-phosphate (R02649, EC 2.7.2.8). Catalysed by acetylglutamate kinase: PSJM300_02285.
3. N-Acetyl-L-glutamate 5-phosphate => N-Acetyl-L-glutamate 5-semialdehyde. N-Acetyl-L-glutamate 5-semialdehyde + Orthophosphate + NADP+ <=> N-Acetyl-L-glutamate 5-phosphate + NADPH + H+ (R03443, EC 1.2.1.38). Catalysed by N-acetyl-gamma-glutamyl-phosphate reductase: argC (PSJM300_03020).
4. N-Acetyl-L-glutamate 5-semialdehyde => N-Acetylornithine. N-Acetylornithine + 2-Oxoglutarate <=> N-Acetyl-L-glutamate 5-semialdehyde + L-Glutamate (R02283, EC 2.6.1.11). Catalysed by acetylornithine/N-succinyldiaminopimelate aminotransferase: PSJM300_12230.
5. N-Acetylornithine => L-Ornithine. N-Acetylornithine + H2O <=> Acetate + L-Ornithine (R00669, EC 3.5.1.16). Catalysed by acetylornithine deacetylase: PSJM300_18485. Alternatively: N-Acetylornithine + L-Glutamate <=> L-Ornithine + N-Acetyl-L-glutamate (R02282, EC 2.3.1.35). Catalysed by glutamate N-acetyltransferase / amino-acid N-acetyltransferase: argJ.

## Reaction sequence 2
1. Carbamoyl phosphate + L-Ornithine => L-Citrulline. Carbamoyl phosphate + L-Ornithine <=> Orthophosphate + L-Citrulline (R01398, EC 2.1.3.3). Catalysed by ornithine carbamoyltransferase: PSJM300_11075, PSJM300_13075.
2. L-Citrulline + L-Aspartate => N-(L-Arginino)succinate. ATP + L-Citrulline + L-Aspartate <=> AMP + Diphosphate + N-(L-Arginino)succinate (R01954, EC 6.3.4.5). Catalysed by argininosuccinate synthase: PSJM300_04665.
3. N-(L-Arginino)succinate => L-Arginine + Fumarate. N-(L-Arginino)succinate <=> Fumarate + L-Arginine (R01086, EC 4.3.2.1). Catalysed by argininosuccinate lyase: PSJM300_02515, PSJM300_13030, PSJM300_14915.

## Reaction sequence 3 (genes listed for only part of it)
1. Ammonia => L-Glutamine. ATP + L-Glutamate + Ammonia <=> ADP + Orthophosphate + L-Glutamine (R00253, EC 6.3.1.2). Catalysed by glutamine synthetase: PSJM300_17780, PSJM300_18625, PSJM300_18635.
2. L-Glutamine => Carbamoyl phosphate. 2 ATP + L-Glutamine + HCO3- + H2O <=> 2 ADP + Orthophosphate + L-Glutamate + Carbamoyl phosphate (R00575, EC 6.3.5.5). Catalysed by carbamoyl-phosphate synthase large subunit: carB (PSJM300_15370); carbamoyl-phosphate synthase small subunit: PSJM300_15375.
3. Carbamoyl phosphate => L-Citrulline. Reaction R01398 (PSJM300_11075, PSJM300_13075), as in step 1 of reaction sequence 2.
4. L-Citrulline => N-(L-Arginino)succinate. Reaction R01954 (PSJM300_04665), as in step 2 of reaction sequence 2.
5. N-(L-Arginino)succinate => L-Arginine. Reaction R01086 (PSJM300_02515, PSJM300_13030, PSJM300_14915), as in step 3 of reaction sequence 2.
6. L-Arginine => CO2 + Ammonia. Reaction R13308. No gene is listed for this step.

## Further reactions
* N-Acetyl-L-citrulline => L-Citrulline. N-Acetyl-L-citrulline + H2O <=> Acetate + L-Citrulline (R09107, EC 3.5.1.16). Catalysed by acetylornithine deacetylase: PSJM300_18485.
* L-Glutamate <=> Ammonia. L-Glutamate + NAD+ + H2O <=> 2-Oxoglutarate + Ammonia + NADH + H+ (R00243, EC 1.4.1.2). Catalysed by glutamate dehydrogenase: PSJM300_08250.
* Ammonia <=> Carbamoyl phosphate. ATP + Ammonia + HCO3- <=> ADP + Carbamoyl phosphate + H2O (R00150, EC 2.7.2.2). Catalysed by carbamate kinase: PSJM300_11080.
* L-Glutamate <=> Ammonia. L-Glutamate + NADP+ + H2O <=> 2-Oxoglutarate + Ammonia + NADPH + H+ (R00248, EC 1.4.1.4). Catalysed by glutamate dehydrogenase (NADP+): PSJM300_16630.
* L-Arginine <=> L-Citrulline. L-Arginine + H2O <=> L-Citrulline + Ammonia (R00552, EC 3.5.3.6). Catalysed by arginine deiminase: PSJM300_11070.
* L-Glutamine => Ammonia. L-Glutamine + H2O <=> L-Glutamate + Ammonia (R00256, EC 6.3.5.5). Catalysed by carbamoyl-phosphate synthase large subunit: carB; carbamoyl-phosphate synthase small subunit: PSJM300_15375.
* Urea => Ammonia + HCO3-. Urea + 2 H2O <=> HCO3- + 2 Ammonia (R13420, EC 3.5.1.5). Catalysed by urease subunit alpha: ureC (PSJM300_12500); urease subunit beta: ureB (PSJM300_12505); urease subunit gamma: ureA (PSJM300_12510).
* 2-Oxoglutarate => L-Glutamate. L-Alanine + 2-Oxoglutarate <=> Pyruvate + L-Glutamate (R00258, EC 2.6.1.2). Catalysed by alanine-synthesizing transaminase: PSJM300_06085.
* 2-Oxoglutarate => L-Glutamate. L-Aspartate + 2-Oxoglutarate <=> Oxaloacetate + L-Glutamate (R00355, EC 2.6.1.1). Catalysed by aspartate aminotransferase: PSJM300_16240.

The pathway described above: Arginine biosynthesis - Stutzerimonas stutzeri DSM 10701
KEGG pathway psj00220
Class: Metabolism > Amino acid metabolism

## Modules complete in this genome
* Ornithine biosynthesis, glutamate => ornithine (M00028)
* Arginine biosynthesis, ornithine => arginine (M00844)
